Cardiolipin Biosynthesis CL(12:0/16:0/16:0/24:1(11Z)) (SMP0006367, PW007165)

Organism: Saccharomyces cerevisiae
Category: Metabolite Pathway / Metabolic

Summary:
The biosynthesis of cardiolipin (CL) begins in the endoplasmic reticulum. Glycerone phosphate interacts with an NADPH resulting in the release of NADP and glycerol 3-phosphate. Glycerol 3-phosphate reacts with glycerol-3-phosphate O-acyltransferase resulting in the release of 1-acyl-sn-glycerol 3-phosphate (lysophosphatidic acid or LysoPA). The resulting compound reacts with an acyl-CoA via lysophosphatidate acyltransferase, resulting in the release of a phosphatidic acid (PA or 1,2-diacyl-sn-glycerol 3-phosphate). Phosphatidic acid is transported to the mitochondrial outer membrane. Once in, it gets transported into the mitochondrial inner membrane. The phosphatidic acid reacts with cytidine triphosphate through a phosphatidate cytidyltransferase resulting in the release of a CDP-diacylglycerol (CDP-DG). The resulting compound reacts with a glycerol 3-phosphate through a CDP-diacylglycerol-glycerol-3-phosphate 3-phosphatidyltransferase resulting in the release of cytidine monophosphate and phosphatidylglycerophosphate (PGP). PGP reacts with phosphatidylglycerophosphatase GEP4 resulting in the release of phosphatidylglycerol (PG). PG reacts with a CDP-DG through a cardiolipin synthase resulting in the release of CL and cytidine monophosphate. Cardiolipin remodelling begins with the removal of an acyl chain to form 1-monolysocardiolipin (1-MLCL) via the lipase Cld1p. This is followed by the enzyme Taz1p transferring an acyl chain from a phospholipid (e.g. phosphatidylcholine) to reform cardiolipin.

Proteins:
Glycerol-3-phosphate O-acyltransferase 2 (GPT2, P36148); Glycerol-3-phosphate O-acyltransferase 1 (SCT1, P32784); acyl-CoA:lyso-phospholipid acyltransferase (ALE1, Q08548); Probable 1-acyl-sn-glycerol-3-phosphate acyltransferase (SLC1, P33333); Lipase 4 (TGL4, P36165); Lysophosphatidic acid:oleoyl-CoA acyltransferase 1 (LOA1, Q06508); Lipase 5 (TGL5, Q12043); CDP-diacylglycerol--glycerol-3-phosphate 3-phosphatidyltransferase (PGS1, P25578); Phosphatidate cytidylyltransferase, mitochondrial (TAM41, P53230); Phosphatidylglycerophosphatase GEP4, mitochondrial (GEP4, P38812); Protein UPS1, mitochondrial (UPS1, Q05776); Mitochondrial distribution and morphology protein 34 (MDM34, P53083); Phosphatidate cytidylyltransferase (CDS1, P38221); Mitochondrial distribution and morphology protein 35 (MDM35, O60200); Maintenance of mitochondrial morphology protein 1 (MMM1, P41800); Mitochondrial distribution and morphology protein 10 (MDM10, P18409); Mitochondrial distribution and morphology protein 12 (MDM12, Q92328); Cardiolipin synthase (CMP-forming) (CRD1, Q07560); lipase Cldp1 (CENPK1137D_3078, N1P9W4); transacylase Taz1p (CENPK1137D_1833, N1NWI7)

Metabolites:
(2E)-Hexadecenoyl-CoA; 1-MLCL(0:0/12:0/16:0/16:0); 1-palmitoylglycerol 3-phosphate; 2-MLCL(12:0/16:0/16:0/0:0); CDP-DG(12:0/16:0); CDP-DG(16:0/24:1(11Z)); CL(12:0/16:0/16:0/24:1(11Z)); Coenzyme A; Cytidine monophosphate; Cytidine triphosphate; Glycerol 3-phosphate; Glycerone phosphate; Hydrogen Ion; NADP; NADPH; PA(12:0/16:0); PG(16:0/16:0); PGP(16:0/16:0); Palmityl-CoA; Phosphate; Pyrophosphate; Water

Reactions and transport:
1. Hydrogen Ion + Glycerone phosphate + NADPH => NADP + Glycerol 3-phosphate
2. (2E)-Hexadecenoyl-CoA + Glycerol 3-phosphate => Coenzyme A + 1-palmitoylglycerol 3-phosphate; catalyst: Glycerol-3-phosphate O-acyltransferase (GPT2, SCT1)
3. Palmityl-CoA + 1-palmitoylglycerol 3-phosphate => Coenzyme A + PA(12:0/16:0); catalyst: oleoyl-CoA: lysophosphatidate acyltransferase (LOA1, ALE1, TGL4, SLC1, TGL5)
4. Transport: PA(12:0/16:0) [Mitochondrial Outer Membrane] => PA(12:0/16:0) [Inner Membrane]; transporter: Ups1/Mdm35p heterodimer (UPS1, MDM35)
5. Transport: PA(12:0/16:0) [Endoplasmic Reticulum] => PA(12:0/16:0) [Mitochondrial Outer Membrane]; transporter: ERMES COMPLEX (MMM1, MDM12, MDM10, MDM34)
6. PA(12:0/16:0) + Cytidine triphosphate + Hydrogen Ion => CDP-DG(12:0/16:0) + Pyrophosphate; catalyst: Phosphatidate cytidylyltransferase (CDS1, TAM41); EC 2.7.7.41
7. CDP-DG(12:0/16:0) + Glycerol 3-phosphate => Cytidine monophosphate + PGP(16:0/16:0) + Hydrogen Ion; catalyst: CDP-diacylglycerol--glycerol-3-phosphate 3-phosphatidyltransferase (PGS1); EC 2.7.8.5
8. Water + PGP(16:0/16:0) => PG(16:0/16:0) + Phosphate; catalyst: Phosphatidylglycerophosphatase GEP4, mitochondrial (GEP4); EC 3.1.3.27
9. PG(16:0/16:0) + CDP-DG(16:0/24:1(11Z)) => Cytidine monophosphate + Hydrogen Ion + CL(12:0/16:0/16:0/24:1(11Z)); catalyst: Cardiolipin synthase (CMP-forming) (CRD1); EC 2.7.8.41
10. CL(12:0/16:0/16:0/24:1(11Z)) => CL(12:0/16:0/16:0/24:1(11Z)) (the change is not specified)
11. CL(12:0/16:0/16:0/24:1(11Z)) => 1-MLCL(0:0/12:0/16:0/16:0); catalyst: lipase Cldp1 (CENPK1137D_3078)
12. 1-MLCL(0:0/12:0/16:0/16:0) => 2-MLCL(12:0/16:0/16:0/0:0)
13. 2-MLCL(12:0/16:0/16:0/0:0) => 2-MLCL(12:0/16:0/16:0/0:0) (the change is not specified)
14. 2-MLCL(12:0/16:0/16:0/0:0) => CL(12:0/16:0/16:0/24:1(11Z)); catalyst: transacylase Taz1p (CENPK1137D_1833)

References:
PMID 8196651, PMID 7961476, PMID 15210723, PMID 7476212, PMID 8789261, PMID 9169874, PMID 11544256, PMID 8196765, PMID 24374639, PMID 7608137, PMID 1332308, PMID 8972579, PMID 8203164